Pathway: Metabolic pathways - Cucurbita moschata (crookneck pumpkin) (part 10 of 12)
KEGG pathway cmos01100
Organism: Cucurbita moschata (crookneck pumpkin) (Eukaryotes > Plants > Eudicots > Cucumber family)
Projected from a reference pathway through KEGG orthologs, so not all of it need apply to this organism.

Further reactions
Links Enzyme N6-(lipoyl)lysine + 4-Methyl-2-oxopentanoate and [Dihydrolipoyllysine-residue (2-methylpropanoyl)transferase] S-(3-methylbutanoyl)dihydrolipoyllysine. 4-Methyl-2-oxopentanoate + Enzyme N6-(lipoyl)lysine <=> [Dihydrolipoyllysine-residue (2-methylpropanoyl)transferase] S-(3-methylbutanoyl)dihydrolipoyllysine + CO2 (R01702, EC 1.2.4.4). Catalysed by 2-oxoisovalerate dehydrogenase E1 component subunit beta: 111461465.
(22S)-22-Hydroxycampest-4-en-3-one <=> Campest-4-en-3-one. Campest-4-en-3-one + Oxygen + [Reduced NADPH---hemoprotein reductase] <=> (22S)-22-Hydroxycampest-4-en-3-one + [Oxidized NADPH---hemoprotein reductase] + H2O (R07452, EC 1.14.14.178). Catalysed by steroid 22S-hydroxylase: 111446972; steroid 22S-hydroxylase: 111430228.
22alpha-Hydroxy-5alpha-campestan-3-one <=> 5alpha-Campestan-3-one. 5alpha-Campestan-3-one + Oxygen + [Reduced NADPH---hemoprotein reductase] <=> 22alpha-Hydroxy-5alpha-campestan-3-one + [Oxidized NADPH---hemoprotein reductase] + H2O (R07453, EC 1.14.14.178). Catalysed by steroid 22S-hydroxylase: 111446972; steroid 22S-hydroxylase: 111430228.
5alpha-Campestan-3-one <=> Campest-4-en-3-one. Campest-4-en-3-one + NADPH + H+ <=> 5alpha-Campestan-3-one + NADP+ (R07429, EC 1.3.1.22). Catalysed by steroid 5-alpha-reductase: 111441400.
6-Deoxoteasterone <=> 6-Deoxocathasterone. 6-Deoxocathasterone + Oxygen <=> 6-Deoxoteasterone + H2O (R07448, EC 1.14.-.-). Catalysed by 3-epi-6-deoxocathasterone 23-monooxygenase: 111463512; 3-epi-6-deoxocathasterone 23-monooxygenase: 111458064.
3-Dehydro-6-deoxoteasterone <=> 6-Deoxoteasterone. 6-Deoxoteasterone + [Reduced NADPH---hemoprotein reductase] + Oxygen <=> 3-Dehydro-6-deoxoteasterone + [Oxidized NADPH---hemoprotein reductase] + 2 H2O (R12965, EC 1.14.19.79). Catalysed by 3beta,22alpha-dihydroxysteroid 3-dehydrogenase: 111458347.
1,4-beta-D-Mannan <=> D-Mannose. 1,4-beta-D-Mannan + (n-1) H2O <=> n D-Mannose (R01332, EC 3.2.1.78). Catalysed by mannan endo-1,4-beta-mannosidase: 111448802.
GDP-mannose <=> GDP-L-gulose (R07672, EC 5.1.3.18). Catalysed by GDP-D-mannose 3', 5'-epimerase: 111444302, 111450536.
GDP-L-gulose <=> GDP-L-galactose (R07673, EC 5.1.3.-). Catalysed by GDP-D-mannose 3', 5'-epimerase: 111444302, 111450536.
Ascorbate <=> Dehydroascorbate. Oxygen + 2 Ascorbate <=> 2 Dehydroascorbate + 2 H2O (R00068, EC 1.10.3.3). Catalysed by L-ascorbate oxidase: 111431626, 111436167, 111447934, 111448771, 111448776, 111459149, 111459150, 111459617, 111461608.
Ascorbate <=> Monodehydroascorbate. NAD+ + 2 Ascorbate <=> NADH + 2 Monodehydroascorbate + H+ (R00095, EC 1.6.5.4). Catalysed by monodehydroascorbate reductase (NADH): 111430072, 111435740, 111435980, 111441711, 111445613, 111447513, 111463193.
Ascorbate <=> Dehydroascorbate. Ascorbate + Hydrogen peroxide <=> Dehydroascorbate + 2 H2O (R00644, EC 1.11.1.11). Catalysed by L-ascorbate peroxidase: 111435312, 111445585, 111445914, 111448698, 111451461, 111452295, 111453891, 111454238, 111455146, 111458967, 111464664.
Ascorbate <=> Dehydroascorbate. Dehydroascorbate + 2 Glutathione <=> Glutathione disulfide + Ascorbate (R01108, EC 1.8.5.1). Catalysed by glutathione dehydrogenase/transferase: 111442357, 111448000, 111448001, 111458209.
Ascorbate <=> Monodehydroascorbate. 2 Ascorbate + Hydrogen peroxide <=> 2 Monodehydroascorbate + 2 H2O (R09540, EC 1.11.1.11). Catalysed by L-ascorbate peroxidase: 111435312, 111445585, 111445914, 111448698, 111451461, 111452295, 111453891, 111454238, 111455146, 111458967, 111464664.
Formate <=> CO2. Formate + NAD+ <=> H+ + CO2 + NADH (R00519, EC 1.17.1.9). Catalysed by formate dehydrogenase: 111441799.
Oxalate <=> Oxalyl-CoA. ATP + Oxalate + CoA <=> AMP + Diphosphate + Oxalyl-CoA (R01558, EC 6.2.1.8). Catalysed by oxalate---CoA ligase: 111430378, 111459244.
4-Guanidinobutanamide <=> 4-Guanidinobutanoate. 4-Guanidinobutanamide + H2O <=> 4-Guanidinobutanoate + Ammonia (R03180, EC 3.5.1.4). Catalysed by amidase: 111435192, 111455539, 111461951, 111462124.
Indole <=> L-Tryptophan. L-Serine + Indole <=> L-Tryptophan + H2O (R00674, EC 4.2.1.20). Catalysed by tryptophan synthase alpha chain: 111439260, 111463818; tryptophan synthase beta chain: 111446398, 111457067, 111457069; tryptophan synthase beta chain: 111445435.
Pyridoxal phosphate <=> Pyridoxamine phosphate. Pyridoxamine phosphate + H2O + Oxygen <=> Pyridoxal phosphate + Ammonia + Hydrogen peroxide (R00277, EC 1.4.3.5). Catalysed by pyridoxamine 5'-phosphate oxidase: 111432127.
Pyridoxamine phosphate <=> Pyridoxamine. Pyridoxamine + Orthophosphate <=> Pyridoxamine phosphate + H2O (R02494, EC 3.1.3.74). Catalysed by pyridoxal phosphate phosphatase PHOSPHO2: 111455844, 111461535, 111464430.
D-Gluconic acid <=> 6-Phospho-D-gluconate. ATP + D-Gluconic acid <=> ADP + 6-Phospho-D-gluconate (R01737, EC 2.7.1.12). Catalysed by gluconokinase: 111459704.
O-Phospho-L-serine <=> L-Cysteine. O-Phospho-L-serine + Hydrogen sulfide <=> L-Cysteine + Orthophosphate (R07274, EC 2.5.1.47). Catalysed by cysteine synthase: 111439674, 111439675, 111439729, 111439751, 111442739, 111444010, 111449977, 111450623, 111458158.
N-Formyl-4-amino-5-aminomethyl-2-methylpyrimidine <=> 4-Amino-5-aminomethyl-2-methylpyrimidine. N-Formyl-4-amino-5-aminomethyl-2-methylpyrimidine + H2O <=> 4-Amino-5-aminomethyl-2-methylpyrimidine + Formate (R11313, EC 3.5.1.-). Catalysed by formylaminopyrimidine deformylase / aminopyrimidine aminohydrolase: 111436879.
4-Amino-5-aminomethyl-2-methylpyrimidine <=> 4-Amino-5-hydroxymethyl-2-methylpyrimidine. 4-Amino-5-aminomethyl-2-methylpyrimidine + H2O <=> 4-Amino-5-hydroxymethyl-2-methylpyrimidine + Ammonia (R09993, EC 3.5.99.-). Catalysed by formylaminopyrimidine deformylase / aminopyrimidine aminohydrolase: 111436879; thiamine phosphate phosphatase / amino-HMP aminohydrolase: 111433538, 111461743.
Androstenedione <=> 5alpha-Androstane-3,17-dione. 5alpha-Androstane-3,17-dione + NADP+ <=> Androstenedione + NADPH + H+ (R10242, EC 1.3.1.22). Catalysed by 3-oxo-5-alpha-steroid 4-dehydrogenase 3 / polyprenol reductase: 111441221.
Estrone <=> Estradiol-17beta. Estradiol-17beta + NAD+ <=> Estrone + NADH + H+ (R02352, EC 1.1.1.62). Catalysed by 17beta-estradiol 17-dehydrogenase / very-long-chain 3-oxoacyl-CoA reductase: 111449614, 111454097, 111458680, 111462658.
Estriol <=> 16alpha-Hydroxyestrone. Estriol + NAD+ <=> 16alpha-Hydroxyestrone + NADH + H+ (R04681, EC 1.1.1.62). Catalysed by 17beta-estradiol 17-dehydrogenase / very-long-chain 3-oxoacyl-CoA reductase: 111449614, 111454097, 111458680, 111462658.
Estriol <=> 16alpha-Hydroxyestrone. Estriol + NADP+ <=> 16alpha-Hydroxyestrone + NADPH + H+ (R04682, EC 1.1.1.62). Catalysed by 17beta-estradiol 17-dehydrogenase / very-long-chain 3-oxoacyl-CoA reductase: 111449614, 111454097, 111458680, 111462658.
Estrone <=> Estradiol-17beta. Estradiol-17beta + NADP+ <=> Estrone + NADPH + H+ (R02353, EC 1.1.1.62). Catalysed by 17beta-estradiol 17-dehydrogenase / very-long-chain 3-oxoacyl-CoA reductase: 111449614, 111454097, 111458680, 111462658.
Thymidine <=> dTMP. ATP + Thymidine <=> ADP + dTMP (R01567, EC 2.7.1.21). Catalysed by thymidine kinase: 111448484.
dTMP <=> dTDP. dTDP + H2O <=> dTMP + Orthophosphate (R02092, EC 3.6.1.5). Catalysed by apyrase: 111450763, 111452272; apyrase: 111432518, 111443276, 111453301.
dTDP <=> dTTP. dTTP + H2O <=> dTDP + Orthophosphate (R02095, EC 3.6.1.5). Catalysed by apyrase: 111450763, 111452272; apyrase: 111432518, 111443276, 111453301.
dTTP <=> dTMP. dTTP + H2O <=> dTMP + Diphosphate (R11323, EC 3.6.1.9). Catalysed by ectonucleotide pyrophosphatase/phosphodiesterase family member 1/3: 111444071, 111450534.
Thymidine <=> dTMP. dTMP + H2O <=> Thymidine + Orthophosphate (R01569, EC 3.1.3.5, 3.1.3.89). Catalysed by 5'/3'-nucleotidase: 111441635, 111452316, 111457507, 111457877; 5'-deoxynucleotidase: 111435665, 111443961, 111446937, 111450859.
8-Amino-7-oxononanoate <=> 7,8-Diaminononanoate. Spermidine + 8-Amino-7-oxononanoate <=> N-(3-Aminopropyl)-4-aminobutanal + 7,8-Diaminononanoate (R13517, EC 2.6.1.127). Catalysed by bifunctional dethiobiotin synthetase / spermidine---8-amino-7-oxononanoate transaminase: 111435969.
7,8-Diaminononanoate <=> 8-Amino-7-(carboxyamino)nonanoate. 7,8-Diaminononanoate + CO2 <=> 8-Amino-7-(carboxyamino)nonanoate (R12933, EC 6.3.3.3). Catalysed by bifunctional dethiobiotin synthetase / spermidine---8-amino-7-oxononanoate transaminase: 111435969.
Biotin <=> Biotinyl-5'-AMP. ATP + Biotin <=> Diphosphate + Biotinyl-5'-AMP (R01074, EC 6.3.4.10, 6.3.4.11, 6.3.4.15, 6.3.4.9). Catalysed by biotin---protein ligase: 111458666.
Biotinyl-5'-AMP <=> Holo-[carboxylase]. Biotinyl-5'-AMP + Apo-[carboxylase] <=> AMP + Holo-[carboxylase] (R05145, EC 6.3.4.10, 6.3.4.11, 6.3.4.15, 6.3.4.9). Catalysed by biotin---protein ligase: 111458666.
Allantoate <=> (S)-Ureidoglycine. Allantoate + H2O <=> (S)-Ureidoglycine + Ammonia + CO2 (R02423, EC 3.5.3.9). Catalysed by allantoate deiminase: 111431551, 111456979.
(S)-Ureidoglycine <=> (S)-Ureidoglycolate. (S)-Ureidoglycine + H2O <=> (S)-Ureidoglycolate + Ammonia (R05554, EC 3.5.3.26). Catalysed by (S)-ureidoglycine aminohydrolase: 111454479.
(S)-Ureidoglycolate <=> Ammonia + Glyoxylate. (S)-Ureidoglycolate + H2O <=> Glyoxylate + 2 Ammonia + CO2 (R00469, EC 3.5.1.116). Catalysed by ureidoglycolate amidohydrolase: 111450481.
Urea <=> HCO3-. Urea + 2 H2O <=> HCO3- + 2 Ammonia (R13420, EC 3.5.1.5). Catalysed by urease: 111449851, 111458294.
HCO3- <=> CO2. HCO3- + H+ <=> CO2 + H2O (R10092, EC 4.2.1.1). Catalysed by carbonic anhydrase: 111432446, 111433054, 111433975, 111441664, 111442037, 111452613, 111464883.
ADP-glucose <=> D-Glucose 1-phosphate. ADP-glucose + H2O <=> AMP + D-Glucose 1-phosphate (R00951, EC 3.6.1.21). Catalysed by ADP-sugar diphosphatase: 111430183.
Starch <=> Dextrin. Starch <=> Dextrin + Maltose (R02112, EC 3.2.1.1, 3.2.1.2). Catalysed by alpha-amylase: 111442931, 111458536; beta-amylase: 111431080, 111443075, 111460354, 111464560.
Maltodextrin <=> Maltose. Maltodextrin + H2O <=> Maltose (R11262, EC 3.2.1.1, 3.2.1.2). Catalysed by alpha-amylase: 111442931, 111458536; beta-amylase: 111431080, 111443075, 111460354, 111464560.
Maltose <=> D-Glucose. Maltose + H2O <=> 2 D-Glucose (R00028, EC 3.2.1.20). Catalysed by alpha-glucosidase: 111434234.
Maltose <=> D-Glucose. Amylose + n D-Glucose <=> n Maltose (R05196, EC 2.4.1.25). Catalysed by 4-alpha-glucanotransferase: 111434944, 111453446.
6-Pyruvoyltetrahydropterin <=> 6-Lactoyl-5,6,7,8-tetrahydropterin. 6-Lactoyl-5,6,7,8-tetrahydropterin + NADP+ <=> 6-Pyruvoyltetrahydropterin + NADPH + H+ (R04285, EC 1.1.1.184). Catalysed by carbonyl reductase 1: 111430094, 111438126, 111449752, 111458888.
7,8-Dihydrobiopterin <=> Sepiapterin. 7,8-Dihydrobiopterin + NADP+ <=> Sepiapterin + NADPH + H+ (R02975, EC 1.1.1.184). Catalysed by carbonyl reductase 1: 111430094, 111438126, 111449752, 111458888.
4a-Hydroxytetrahydrobiopterin <=> Dihydrobiopterin. 4a-Hydroxytetrahydrobiopterin <=> Dihydrobiopterin + H2O (R04734, EC 4.2.1.96). Catalysed by 4a-hydroxytetrahydrobiopterin dehydratase: 111432994, 111433542, 111459142.
O-Acetyl-L-serine <=> S-Sulfo-L-cysteine. O-Acetyl-L-serine + Thiosulfate <=> S-Sulfo-L-cysteine + Acetate (R03132, EC 2.5.1.144). Catalysed by S-sulfo-L-cysteine synthase (O-acetyl-L-serine-dependent): 111441339.
Naringenin <=> Naringenin 7-O-beta-D-glucoside. Naringenin 7-O-beta-D-glucoside + H2O <=> Naringenin + beta-D-Glucose (R13081, EC 3.2.1.21). Catalysed by beta-glucosidase: 111437010, 111454342, 111454423; beta-glucosidase: 111431512, 111436072, 111441704, 111442578.
Apigenin <=> Luteolin. Apigenin + [Reduced NADPH---hemoprotein reductase] + Oxygen <=> Luteolin + [Oxidized NADPH---hemoprotein reductase] + H2O (R06537, EC 1.14.14.82). Catalysed by flavonoid 3'-monooxygenase: 111440987.
Tyramine <=> 4-Hydroxyphenylacetaldehyde. Tyramine + H2O + Oxygen <=> 4-Hydroxyphenylacetaldehyde + Ammonia + Hydrogen peroxide (R02382, EC 1.4.3.21). Catalysed by primary-amine oxidase: 111429999, 111436910, 111437912, 111459514, 111460085, 111460086.
Very-long-chain acyl-CoA <=> Very-long-chain trans-2,3-dehydroacyl-CoA. Very-long-chain acyl-CoA + NADP+ <=> Very-long-chain trans-2,3-dehydroacyl-CoA + NADPH + H+ (R10828, EC 1.3.1.93). Catalysed by very-long-chain enoyl-CoA reductase: 111429991, 111444958.
1,3-Diaminopropane <=> 3-Aminopropanal. 1,3-Diaminopropane + Oxygen + H2O <=> 3-Aminopropanal + Ammonia + Hydrogen peroxide (R03139, EC 1.4.3.21). Catalysed by primary-amine oxidase: 111429999, 111436910, 111437912, 111459514, 111460085, 111460086.
(S)-4-Hydroxymandelonitrile <=> Dhurrin. Dhurrin + H2O <=> (S)-4-Hydroxymandelonitrile + beta-D-Glucose (R10035, EC 3.2.1.21). Catalysed by beta-glucosidase: 111434571, 111446804, 111451989, 111461424, 111462687; beta-glucosidase: 111437010, 111454342, 111454423; beta-glucosidase: 111431512, 111436072, 111441704, 111442578.
Sphinganine <=> Sphinganine 1-phosphate. ATP + Sphinganine <=> ADP + Sphinganine 1-phosphate (R02976, EC 2.7.1.91). Catalysed by sphingosine kinase: 111453022.
Sphinganine 1-phosphate <=> Ethanolamine phosphate. Sphinganine 1-phosphate <=> Ethanolamine phosphate + Hexadecanal (R02464, EC 4.1.2.27). Catalysed by sphinganine-1-phosphate aldolase: 111460916.
N-Acylsphingosine <=> Ceramide 1-phosphate. ATP + N-Acylsphingosine <=> ADP + Ceramide 1-phosphate (R01495, EC 2.7.1.138). Catalysed by ceramide kinase: 111459291.
N-Acylsphingosine <=> Glucosylceramide. Glucosylceramide + H2O <=> D-Glucose + N-Acylsphingosine (R01498, EC 3.2.1.45). Catalysed by non-lysosomal glucosylceramidase: 111436441.
S-(Hydroxymethyl)glutathione <=> S-Formylglutathione. S-(Hydroxymethyl)glutathione + NAD+ <=> S-Formylglutathione + NADH + H+ (R06983, EC 1.1.1.284). Catalysed by S-(hydroxymethyl)glutathione dehydrogenase / alcohol dehydrogenase: 111450580, 111450581, 111450582, 111450583, 111456401, 111460997.
S-Formylglutathione <=> Formate. S-Formylglutathione + H2O <=> Formate + Glutathione (R00527, EC 3.1.2.12). Catalysed by S-formylglutathione hydrolase: 111435555.
(GlcNAc)2 (Man)5 (Asn)1 <=> (GlcNAc)3 (Man)5 (Asn)1. UDP-N-acetyl-D-glucosamine + G00012 <=> UDP + G00013 (R05983, EC 2.4.1.101). Catalysed by alpha-1,3-mannosyl-glycoprotein beta-1,2-N-acetylglucosaminyltransferase: 111454925.
D-Galacturonate <=> 1-Phospho-alpha-D-galacturonate. ATP + D-Galacturonate <=> ADP + 1-Phospho-alpha-D-galacturonate (R01980, EC 2.7.1.44). Catalysed by galacturonokinase: 111429648.
Molybdoenzyme molybdenum cofactor <=> Thio-molybdenum cofactor. Molybdoenzyme molybdenum cofactor + L-Cysteine + Reduced acceptor + H+ <=> Thio-molybdenum cofactor + L-Alanine + H2O + Acceptor (R11583, EC 2.8.1.9). Catalysed by molybdenum cofactor sulfurtransferase: 111451282.
Dopamine <=> 3,4-Dihydroxyphenylacetaldehyde. Dopamine + H2O + Oxygen <=> 3,4-Dihydroxyphenylacetaldehyde + Ammonia + Hydrogen peroxide (R04300, EC 1.4.3.21). Catalysed by primary-amine oxidase: 111429999, 111436910, 111437912, 111459514, 111460085, 111460086.
gamma-L-Glutamyl-L-cysteine <=> 5-Oxoproline + L-Cysteine (R02743, EC 4.3.2.9). Catalysed by gamma-glutamylcyclotransferase, plant: 111462945.
5-Oxoproline <=> L-Glutamate. ATP + 5-Oxoproline + 2 H2O <=> ADP + Orthophosphate + L-Glutamate (R00251, EC 3.5.2.9). Catalysed by 5-oxoprolinase (ATP-hydrolysing): 111431917.
Propanoate <=> Propanoyl-CoA. ATP + Propanoate + CoA <=> AMP + Diphosphate + Propanoyl-CoA (R00925, EC 6.2.1.1). Catalysed by acetyl-CoA synthetase: 111435195, 111441952, 111445248.
D-Tagatose 6-phosphate <=> D-Tagatose 1,6-bisphosphate. D-Tagatose 6-phosphate + ATP <=> D-Tagatose 1,6-bisphosphate + ADP (R03236, EC 2.7.1.11). Catalysed by 6-phosphofructokinase 1: 111435953, 111441125, 111447341, 111447909, 111452403, 111453612, 111461629.
D-Tagatose 6-phosphate <=> D-Tagatose 1,6-bisphosphate. CTP + D-Tagatose 6-phosphate <=> CDP + D-Tagatose 1,6-bisphosphate (R03237, EC 2.7.1.11). Catalysed by 6-phosphofructokinase 1: 111435953, 111441125, 111447341, 111447909, 111452403, 111453612, 111461629.
D-Tagatose 6-phosphate <=> D-Tagatose 1,6-bisphosphate. UTP + D-Tagatose 6-phosphate <=> UDP + D-Tagatose 1,6-bisphosphate (R03238, EC 2.7.1.11). Catalysed by 6-phosphofructokinase 1: 111435953, 111441125, 111447341, 111447909, 111452403, 111453612, 111461629.
D-Tagatose 6-phosphate <=> D-Tagatose 1,6-bisphosphate. ITP + D-Tagatose 6-phosphate <=> IDP + D-Tagatose 1,6-bisphosphate (R03239, EC 2.7.1.11). Catalysed by 6-phosphofructokinase 1: 111435953, 111441125, 111447341, 111447909, 111452403, 111453612, 111461629.
D-myo-Inositol 1,4,5-trisphosphate <=> 1D-myo-Inositol 1,4-bisphosphate. D-myo-Inositol 1,4,5-trisphosphate + H2O <=> 1D-myo-Inositol 1,4-bisphosphate + Orthophosphate (R03394, EC 3.1.3.56). Catalysed by type I inositol polyphosphate 5-phosphatase IP5P1/2: 111431114.
1D-myo-Inositol 1,4-bisphosphate <=> myo-Inositol 4-phosphate. 1D-myo-Inositol 1,4-bisphosphate + H2O <=> myo-Inositol 4-phosphate + Orthophosphate (R03393, EC 3.1.3.57). Catalysed by 3'(2'), 5'-bisphosphate nucleotidase / inositol polyphosphate 1-phosphatase: 111453114.
myo-Inositol 4-phosphate <=> myo-Inositol. myo-Inositol 4-phosphate + H2O <=> myo-Inositol + Orthophosphate (R01186, EC 3.1.3.25). Catalysed by myo-inositol-1(or 4)-monophosphatase: 111434170; inositol-phosphate phosphatase / L-galactose 1-phosphate phosphatase: 111432599, 111434392, 111453628; inositol-phosphate phosphatase / L-galactose 1-phosphate phosphatase / histidinol-phosphatase: 111448992.
D-myo-Inositol 1,4,5-trisphosphate <=> 1D-myo-Inositol 1,3,4,5-tetrakisphosphate. 1D-myo-Inositol 1,3,4,5-tetrakisphosphate + H2O <=> D-myo-Inositol 1,4,5-trisphosphate + Orthophosphate (R03434, EC 3.1.3.62). Catalysed by multiple inositol-polyphosphate phosphatase / 2,3-bisphosphoglycerate 3-phosphatase: 111447082, 111458625.
1D-myo-Inositol 1,3,4,5-tetrakisphosphate <=> 1D-myo-Inositol 1,3,4-trisphosphate. ATP + 1D-myo-Inositol 1,3,4-trisphosphate <=> ADP + 1D-myo-Inositol 1,3,4,5-tetrakisphosphate (R03428, EC 2.7.1.159). Catalysed by inositol-1,3,4-trisphosphate 5/6-kinase / inositol-tetrakisphosphate 1-kinase: 111431034, 111431242, 111448363, 111448365, 111451086, 111451089, 111454526, 111462935, 111463848; inositol-1,3,4-trisphosphate 5/6-kinase: 111435607.
D-myo-Inositol 1,4,5-trisphosphate <=> 1D-myo-Inositol 1,4,5,6-tetrakisphosphate. ATP + D-myo-Inositol 1,4,5-trisphosphate <=> ADP + 1D-myo-Inositol 1,4,5,6-tetrakisphosphate (R05800, EC 2.7.1.151). Catalysed by inositol-polyphosphate multikinase: 111457968.
1D-myo-Inositol 1,4,5,6-tetrakisphosphate <=> 1D-myo-Inositol 1,3,4,5,6-pentakisphosphate. ATP + 1D-myo-Inositol 1,4,5,6-tetrakisphosphate <=> ADP + 1D-myo-Inositol 1,3,4,5,6-pentakisphosphate (R05801, EC 2.7.1.151). Catalysed by inositol-polyphosphate multikinase: 111457968.
1D-myo-Inositol 3-phosphate <=> myo-Inositol. ATP + myo-Inositol <=> ADP + 1D-myo-Inositol 3-phosphate (R07279, EC 2.7.1.64). Catalysed by 1D-myo-inositol 3-kinase: 111452343, 111464839.
Agmatine <=> N-Carbamoylputrescine. Agmatine + H2O <=> N-Carbamoylputrescine + Ammonia (R01416, EC 3.5.3.12). Catalysed by agmatine deiminase: 111441104.
N-Carbamoylputrescine <=> Putrescine. N-Carbamoylputrescine + H2O <=> Putrescine + CO2 + Ammonia (R01152, EC 3.5.1.53). Catalysed by N-carbamoylputrescine amidase: 111449518.
4-Aminobutyraldehyde <=> 4-Aminobutanoate. 4-Aminobutyraldehyde + NADP+ + H2O <=> 4-Aminobutanoate + NADPH + H+ (R01986, EC 1.2.1.3). Catalysed by aldehyde dehydrogenase (NAD+): 111435918, 111441222, 111442826, 111442827, 111446767, 111454450, 111459274, 111462440; aldehyde dehydrogenase family 7 member A1: 111455986.
4-Aminobutyraldehyde <=> 4-Aminobutanoate. 4-Aminobutyraldehyde + NAD+ + H2O <=> 4-Aminobutanoate + NADH + H+ (R02549, EC 1.2.1.3). Catalysed by aldehyde dehydrogenase (NAD+): 111435918, 111441222, 111442826, 111442827, 111446767, 111454450, 111459274, 111462440; aldehyde dehydrogenase family 7 member A1: 111455986.
N-Methylputrescine <=> 1-Methylpyrrolinium. N-Methylputrescine + Oxygen + H+ <=> 1-Methylpyrrolinium + Hydrogen peroxide + Ammonia (R04027, EC 1.4.3.21). Catalysed by primary-amine oxidase: 111429999, 111436910, 111437912, 111459514, 111460085, 111460086.
Spermidine <=> 1,3-Diaminopropane + 4-Aminobutyraldehyde. Spermidine + Oxygen + H2O <=> 1,3-Diaminopropane + 4-Aminobutyraldehyde + Hydrogen peroxide (R01914, EC 1.5.3.14). Catalysed by polyamine oxidase: 111456636, 111461207.
Spermidine <=> Putrescine. Spermidine + Oxygen + H2O <=> Putrescine + 3-Aminopropanal + Hydrogen peroxide (R09077, EC 1.5.3.17). Catalysed by polyamine oxidase: 111437612, 111442764, 111445809.
3,4-Dihydroxymandelaldehyde <=> 3,4-Dihydroxyphenylethyleneglycol. 3,4-Dihydroxyphenylethyleneglycol + NAD+ <=> 3,4-Dihydroxymandelaldehyde + NADH + H+ (R04880, EC 1.1.1.1). Catalysed by alcohol dehydrogenase: 111431471, 111435755, 111459592; S-(hydroxymethyl)glutathione dehydrogenase / alcohol dehydrogenase: 111450580, 111450581, 111450582, 111450583, 111456401, 111460997; alcohol dehydrogenase class-P: 111433417, 111433418, 111433457, 111443671.
L-Glutamate 5-semialdehyde <=> L-Glutamate. L-Glutamate 5-semialdehyde + NAD+ + H2O <=> L-Glutamate + NADH + H+ (R00245, EC 1.2.1.88). Catalysed by 1-pyrroline-5-carboxylate dehydrogenase: 111431426.
3'-Phosphoadenylyl sulfate <=> Adenylyl sulfate. 3'-Phosphoadenylyl sulfate + H2O <=> Adenylyl sulfate + Orthophosphate (R00508, EC 3.1.3.7). Catalysed by 3'(2'), 5'-bisphosphate nucleotidase: 111434158, 111442580, 111446327, 111453034, 111456853; 3'(2'), 5'-bisphosphate nucleotidase / inositol polyphosphate 1-phosphatase: 111453114.
alpha-D-Galactose 1-phosphate <=> UDP-alpha-D-galactose. UTP + alpha-D-Galactose 1-phosphate <=> Diphosphate + UDP-alpha-D-galactose (R00502, EC 2.7.7.64). Catalysed by UDP-sugar pyrophosphorylase: 111462581.
UDP-L-arabinose <=> UDP-L-arabinofuranose (R09009, EC 5.4.99.30). Catalysed by reversibly glycosylated polypeptide / UDP-arabinopyranose mutase: 111430065, 111431273, 111435949, 111452568, 111457284, 111458055, 111462517.
Arabinan <=> L-Arabinose. Arabinan + H2O <=> Arabinan + L-Arabinose (R01762, EC 3.2.1.55). Catalysed by alpha-L-arabinofuranosidase: 111441362, 111444060.
UDP-D-galacturonate <=> Pectin. n UDP-D-galacturonate <=> n UDP + Pectin (R05191, EC 2.4.1.43). Catalysed by alpha-1,4-galacturonosyltransferase: 111429729, 111431921, 111432459, 111432482, 111434294, 111435286, 111440814, 111448488, 111448881, 111449867, 111451308, 111453652, 111453787, 111455897, 111456478, 111457639, 111460889, 111461093, 111464290.
Lactose <=> alpha-D-Glucose + D-Galactose. Lactose + H2O <=> alpha-D-Glucose + D-Galactose (R01678, EC 3.2.1.23). Catalysed by beta-galactosidase: 111458406; beta-galactosidase: 111449840.
UDP-alpha-D-galactose <=> alpha-D-Galactosyl-(1->3)-1D-myo-inositol. UDP-alpha-D-galactose + myo-Inositol <=> UDP + alpha-D-Galactosyl-(1->3)-1D-myo-inositol (R01192, EC 2.4.1.123). Catalysed by inositol 3-alpha-galactosyltransferase: 111442463, 111462047.
alpha-D-Galactosyl-(1->3)-1D-myo-inositol <=> Raffinose. alpha-D-Galactosyl-(1->3)-1D-myo-inositol + Sucrose <=> myo-Inositol + Raffinose (R02411, EC 2.4.1.82). Catalysed by raffinose synthase: 111431613, 111435325.
Raffinose <=> Sucrose. Raffinose + H2O <=> D-Galactose + Sucrose (R01103, EC 3.2.1.22). Catalysed by alpha-galactosidase: 111447939, 111447942, 111449362, 111449899, 111450037.
Raffinose <=> Melibiose. Raffinose + H2O <=> Melibiose + D-Fructose (R02410, EC 3.2.1.26). Catalysed by beta-fructofuranosidase: 111442368, 111456399, 111460004.
Melibiose <=> D-Glucose. Melibiose + H2O <=> D-Galactose + D-Glucose (R01101, EC 3.2.1.22). Catalysed by alpha-galactosidase: 111447939, 111447942, 111449362, 111449899, 111450037.
Raffinose <=> Stachyose. alpha-D-Galactosyl-(1->3)-1D-myo-inositol + Raffinose <=> myo-Inositol + Stachyose (R03418, EC 2.4.1.67). Catalysed by stachyose synthetase: 111455848.
Stachyose <=> D-Gal alpha 1->6D-Gal alpha 1->6D-Glucose. Stachyose + H2O <=> D-Gal alpha 1->6D-Gal alpha 1->6D-Glucose + D-Fructose (R03635, EC 3.2.1.26). Catalysed by beta-fructofuranosidase: 111442368, 111456399, 111460004.
D-Gal alpha 1->6D-Gal alpha 1->6D-Glucose <=> D-Galactose. D-Gal alpha 1->6D-Gal alpha 1->6D-Glucose + H2O <=> D-Galactose + Melibiose (R05549, EC 3.2.1.22). Catalysed by alpha-galactosidase: 111447939, 111447942, 111449362, 111449899, 111450037.
Raffinose <=> Stachyose. Stachyose + H2O <=> Raffinose + D-Galactose (R03634, EC 3.2.1.22). Catalysed by alpha-galactosidase: 111447939, 111447942, 111449362, 111449899, 111450037.
1-Alkyl-2-acylglycerol <=> 1-Alkyl-2-acylglycerophosphoethanolamine. CDP-ethanolamine + 1-Alkyl-2-acylglycerol <=> CMP + 1-Alkyl-2-acylglycerophosphoethanolamine (R06364, EC 2.7.8.1). Catalysed by ethanolaminephosphotransferase: 111429633, 111445579, 111458603.
sn-Glycerol 3-phosphate <=> Glycerol. sn-Glycerol 3-phosphate + H2O <=> Glycerol + Orthophosphate (R00841, EC 3.1.3.21). Catalysed by (DL)-glycerol-3-phosphatase: 111441220.
sn-Glycerol 3-phosphate <=> Glycerone phosphate. sn-Glycerol 3-phosphate + NAD+ <=> Glycerone phosphate + NADH + H+ (R00842, EC 1.1.1.8). Catalysed by glycerol-3-phosphate dehydrogenase (NAD+): 111430266, 111435526, 111445463, 111447365.
sn-Glycerol 3-phosphate <=> Glycerol. ATP + Glycerol <=> ADP + sn-Glycerol 3-phosphate (R00847, EC 2.7.1.30). Catalysed by glycerol kinase: 111456345.
sn-Glycerol 3-phosphate <=> Glycerone phosphate. sn-Glycerol 3-phosphate + FAD <=> Glycerone phosphate + FADH2 (R00848, EC 1.1.5.3). Catalysed by glycerol-3-phosphate dehydrogenase: 111445631, 111457894.
2-Acetyl-1-alkyl-sn-glycero-3-phosphocholine <=> 1-Organyl-2-lyso-sn-glycero-3-phosphocholine. Acetyl-CoA + 1-Organyl-2-lyso-sn-glycero-3-phosphocholine <=> CoA + 2-Acetyl-1-alkyl-sn-glycero-3-phosphocholine (R03437, EC 2.3.1.67). Catalysed by lysophosphatidylcholine acyltransferase / lyso-PAF acetyltransferase: 111431872, 111447995, 111453967, 111462616; lysophospholipid acyltransferase: 111438713, 111446492.
1-Organyl-2-lyso-sn-glycero-3-phosphocholine <=> 1-Radyl-2-acyl-sn-glycero-3-phosphocholine. Acyl-CoA + 1-Organyl-2-lyso-sn-glycero-3-phosphocholine <=> CoA + 1-Radyl-2-acyl-sn-glycero-3-phosphocholine (R03438, EC 2.3.1.23). Catalysed by lysophosphatidylcholine acyltransferase / lyso-PAF acetyltransferase: 111431872, 111447995, 111453967, 111462616.
1-Organyl-2-lyso-sn-glycero-3-phosphocholine <=> 1-Radyl-2-acyl-sn-glycero-3-phosphocholine. 1-Radyl-2-acyl-sn-glycero-3-phosphocholine + H2O <=> 1-Organyl-2-lyso-sn-glycero-3-phosphocholine + Carboxylate (R07387, EC 3.1.1.4). Catalysed by secretory phospholipase A2: 111438456; TAG lipase / steryl ester hydrolase / phospholipase A2 / LPA acyltransferase: 111432479, 111439408.
1,2-Diacyl-sn-glycerol <=> Phosphatidate. ATP + 1,2-Diacyl-sn-glycerol <=> ADP + Phosphatidate (R02240, EC 2.7.1.107). Catalysed by diacylglycerol kinase (ATP): 111429914, 111431571, 111435973, 111436187, 111444111, 111449011, 111452543.
1,2-Diacyl-3-beta-D-galactosyl-sn-glycerol <=> 1,2-Diacyl-sn-glycerol. UDP-alpha-D-galactose + 1,2-Diacyl-sn-glycerol <=> UDP + 1,2-Diacyl-3-beta-D-galactosyl-sn-glycerol (R02691, EC 2.4.1.46). Catalysed by 1,2-diacylglycerol 3-beta-galactosyltransferase: 111444335, 111450318, 111454498.
1,2-Diacyl-sn-glycerol <=> Triacylglycerol. Phospholipid + 1,2-Diacyl-sn-glycerol <=> Lysophospholipid + Triacylglycerol (R05333, EC 2.3.1.158). Catalysed by phospholipid:diacylglycerol acyltransferase: 111448684, 111456080, 111464287.
1,2-Diacyl-3-beta-D-galactosyl-sn-glycerol <=> Digalactosyl-diacylglycerol. 1,2-Diacyl-3-beta-D-galactosyl-sn-glycerol + UDP-alpha-D-galactose <=> Digalactosyl-diacylglycerol + UDP (R04469, EC 2.4.1.241). Catalysed by digalactosyldiacylglycerol synthase: 111433114, 111441266, 111463462.
1,2-Diacyl-3-beta-D-galactosyl-sn-glycerol <=> 1,2-Diacyl-3-O-[beta-D-galactosyl-(1->6)-beta-D-galactosyl]-sn-glycerol. 2 1,2-Diacyl-3-beta-D-galactosyl-sn-glycerol <=> 1,2-Diacyl-3-O-[beta-D-galactosyl-(1->6)-beta-D-galactosyl]-sn-glycerol + 1,2-Diacyl-sn-glycerol (R04472, EC 2.4.1.184). Catalysed by galactolipid galactosyltransferase: 111460218.
(6E)-8-Hydroxygeraniol <=> (6E)-8-Oxogeranial. (6E)-8-Hydroxygeraniol + 2 NADP+ <=> (6E)-8-Oxogeranial + 2 NADPH + 2 H+ (R08499, EC 1.1.1.324). Catalysed by 8-hydroxygeraniol dehydrogenase: 111453887.
delta-Carotene <=> epsilon-Carotene (R07840, EC 5.5.1.18). Catalysed by lycopene epsilon-cyclase: 111450793.
3-(Methylthio)propanoate <=> 1,2-Dihydroxy-5-(methylthio)pent-1-en-3-one. 1,2-Dihydroxy-5-(methylthio)pent-1-en-3-one + Oxygen <=> 3-(Methylthio)propanoate + Formate + CO (R07363, EC 1.13.11.53). Catalysed by 1,2-dihydroxy-3-keto-5-methylthiopentene dioxygenase: 111447258, 111457449, 111459925.
Phytic acid <=> 1-Diphosinositol pentakisphosphate. ATP + Phytic acid <=> ADP + 1-Diphosinositol pentakisphosphate (R05799, EC 2.7.4.24). Catalysed by inositol-hexakisphosphate/diphosphoinositol-pentakisphosphate 1-kinase: 111455571.
5-PP-InsP5 <=> 1D-myo-Inositol 1,5-bis(diphosphate) 2,3,4,6-tetrakisphosphate. ATP + 5-PP-InsP5 <=> ADP + 1D-myo-Inositol 1,5-bis(diphosphate) 2,3,4,6-tetrakisphosphate (R08964, EC 2.7.4.24). Catalysed by inositol-hexakisphosphate/diphosphoinositol-pentakisphosphate 1-kinase: 111455571.
